One subsystem of Path2Models BMID000000141352, a genome-scale metabolic model of Eggerthella sp. (strain YY7918): 15 reactions and 13 genes.
The model assigns no subsystems; reactions are grouped by the KEGG pathway of their KEGG reaction, so a group may be only a fragment of its pathway. Arrows are two-way because the pipeline did not curate directions.

1. L-Glutamate:ammonia ligase (ADP-forming), EC 6.3.1.2
   H(+) + L-glutamine zwitterion + ADP + phosphate <-> NH4(+) + ATP + L-glutamate  (intracellular)
   Genes: EGYY_20170 or EGYY_20230 or EGYY_23680
   KEGG R00253

2. L-Glutamate:NADP+ oxidoreductase (transaminating), EC 1.4.1.13
   H(+) + 2-oxoglutarate + L-glutamine zwitterion + NADPH <-> NADP(+) + 2 L-glutamate  (intracellular)
   Genes: EGYY_26010 or EGYY_02660 or EGYY_12750 or EGYY_20910
   KEGG R00114

3. L-glutamate:NAD+ oxidoreductase (transaminating), EC 1.4.1.14
   H(+) + NADH(2-) + 2-oxoglutarate + L-glutamine zwitterion <-> NAD(+) + 2 L-glutamate  (intracellular)
   Genes: EGYY_26010 or EGYY_02660 or EGYY_12750 or EGYY_20910
   KEGG R00093

4. L-Glutamate:NADP+ oxidoreductase (deaminating), EC 1.4.1.13, 1.4.1.2, 1.4.1.3, 1.4.1.4
   H2O + NADP(+) + L-glutamate <-> H(+) + NH4(+) + 2-oxoglutarate + NADPH  (intracellular)
   Genes: EGYY_12750 or EGYY_02660 or EGYY_26010
   KEGG R00248

5. L-glutamate:NAD+ oxidoreductase (deaminating), EC 1.4.1.2, 1.4.1.3, 1.4.1.4
   H2O + NAD(+) + L-glutamate <-> H(+) + NADH(2-) + NH4(+) + 2-oxoglutarate  (intracellular)
   Genes: EGYY_12750 or EGYY_02660 or EGYY_26010
   KEGG R00243

6. nitrite:NAD+ oxidoreductase, EC 1.17.3.2, 1.7.1.1, 1.7.1.2
   H(+) + NADH(2-) + nitrate <-> nitrite + H2O + NAD(+)  (intracellular)
   Genes: EGYY_03830 or EGYY_03840
   KEGG R00794

7. NIRBD-RXN.c, EC 1.6.6.-, 1.7.1.4
   5 H(+) + 3 NADH(2-) + nitrite <-> NH4(+) + 2 H2O + 3 NAD(+)  (intracellular)
   Genes: EGYY_02090
   KEGG R00787

8. ammonia:ferricytochrome-c oxidoreductase, EC 1.7.2.2
   6 H(+) + nitrite + 6 ferrocytochrome c <-> NH4(+) + 2 H2O + 6 ferricytochrome c  (intracellular)
   Genes: EGYY_02090
   KEGG R05712

9. Carbon-dioxide:ammonia ligase (ADP-forming,carbamate-phosphorylating), EC 6.3.4.16
   3 H(+) + carbamoyl phosphate(2-) + 2 ADP + phosphate <-> CO(2) + NH4(+) + H2O + 2 ATP  (intracellular)
   Genes: EGYY_08470 or EGYY_17760 or EGYY_18950
   KEGG R00149

10. Nitrite reductase (NAD(P)H), EC 1.7.1.4
   5 H(+) + nitrite + 3 NADPH <-> NH4(+) + 2 H2O + 3 NADP(+)  (intracellular)
   Genes: EGYY_02090
   KEGG R00789

11. nitrite:NADP+ oxidoreductase, EC 1.7.1.1, 1.7.1.2, 1.7.1.3
   H(+) + nitrate + NADPH <-> nitrite + H2O + NADP(+)  (intracellular)
   Genes: EGYY_03830 or EGYY_03840
   KEGG R00796

12. nitrite:acceptor oxidoreductase, EC 1.7.99.4
   nitrite + H2O + an oxidized electron acceptor <-> nitrate + AH2  (intracellular)
   Genes: EGYY_03830 or EGYY_03840
   KEGG R00798

13. nitrite:ferredoxin oxidoreductase, EC 1.7.7.2
   nitrite + 2 oxidized ferredoxin + H2O <-> 2 reduced ferredoxin + nitrate  (intracellular)
   Genes: EGYY_03830 or EGYY_03840
   KEGG R00791

14. Ammonia:ferredoxin oxidoreductase, EC 1.7.7.1
   7 H(+) + nitrite + 6 reduced ferredoxin <-> NH4(+) + 6 oxidized ferredoxin + 2 H2O  (intracellular)
   Genes: EGYY_02090
   KEGG R00790

15. ATP:carbamate phosphotransferase, EC 2.7.2.2, 6.3.4.16
   ATP + carbamate <-> carbamoyl phosphate(2-) + ADP  (intracellular)
   Genes: EGYY_08470 or EGYY_17760 or EGYY_18950
   KEGG R01395

Subsystem: Nitrogen metabolism